Pathway: Terpenoid backbone biosynthesis - Janthinobacterium sp. Marseille
KEGG pathway mms00900
Organism: Janthinobacterium sp. Marseille (Prokaryotes > Bacteria > Betaproteobacteria > Janthinobacterium)
Genes are placed on KEGG's reference pathway by orthology. The organism may not use every step.
Only part of this genome's gene assignments is listed here.
Class: Metabolism > Metabolism of terpenoids and polyketides

Terpenoids, also known as isoprenoids, are a large class of natural products consisting of isoprene (C5) units. There are two biosynthetic pathways, the mevalonate pathway and the non-mevalonate pathway or the MEP/DOXP pathway, for the terpenoid building blocks: isopentenyl diphosphate (IPP) and dimethylallyl diphosphate (DMAPP). The action of prenyltransferases then generates higher-order building blocks: geranyl diphosphate (GPP), farsenyl diphosphate (FPP), and geranylgeranyl diphosphate (GGPP), which are the precursors of monoterpenoids (C10), sesquiterpenoids (C15), and diterpenoids (C20), respectively. Condensation of these building blocks gives rise to the precursors of sterols (C30) and carotenoids (C40). The MEP/DOXP pathway is absent in higher animals and fungi, but in green plants the MEP/DOXP and mevalonate pathways co-exist in separate cellular compartments. The MEP/DOXP pathway, operating in the plastids, is responsible for the formation of essential oil monoterpenes and linalyl acetate, some sesquiterpenes, diterpenes, and carotenoids and phytol. The mevalonate pathway, operating in the cytosol, gives rise to triterpenes, sterols, and most sesquiterpenes.

C5 isoprenoid biosynthesis, non-mevalonate pathway (module M00096, partly present)
1. D-Glyceraldehyde 3-phosphate + Pyruvate <=> 1-Deoxy-D-xylulose 5-phosphate. Pyruvate + D-Glyceraldehyde 3-phosphate <=> 1-Deoxy-D-xylulose 5-phosphate + CO2 (R05636, EC 2.2.1.7). Catalysed by 1-deoxy-D-xylulose-5-phosphate synthase: dxs (mma_0331).
2. 1-Deoxy-D-xylulose 5-phosphate => 2-C-Methyl-D-erythritol 4-phosphate. 2-C-Methyl-D-erythritol 4-phosphate + NADP+ <=> 1-Deoxy-D-xylulose 5-phosphate + NADPH + H+ (R05688, EC 1.1.1.267). Catalysed by 1-deoxy-D-xylulose-5-phosphate reductoisomerase: dxr (mma_2052).
3. 2-C-Methyl-D-erythritol 4-phosphate => 4-(Cytidine 5'-diphospho)-2-C-methyl-D-erythritol. 2-C-Methyl-D-erythritol 4-phosphate + CTP <=> 4-(Cytidine 5'-diphospho)-2-C-methyl-D-erythritol + Diphosphate (R05633, EC 2.7.7.60). Catalysed by 2-C-methyl-D-erythritol 4-phosphate cytidylyltransferase: ispD (mma_1409).
4. 4-(Cytidine 5'-diphospho)-2-C-methyl-D-erythritol => 2-Phospho-4-(cytidine 5'-diphospho)-2-C-methyl-D-erythritol. 4-(Cytidine 5'-diphospho)-2-C-methyl-D-erythritol + ATP <=> 2-Phospho-4-(cytidine 5'-diphospho)-2-C-methyl-D-erythritol + ADP (R05634, EC 2.7.1.148). Catalysed by 4-diphosphocytidyl-2-C-methyl-D-erythritol kinase: ispE (mma_3127).
5. 2-Phospho-4-(cytidine 5'-diphospho)-2-C-methyl-D-erythritol => 2-C-Methyl-D-erythritol 2,4-cyclodiphosphate. 2-Phospho-4-(cytidine 5'-diphospho)-2-C-methyl-D-erythritol <=> 2-C-Methyl-D-erythritol 2,4-cyclodiphosphate + CMP (R05637, EC 4.6.1.12). Catalysed by 2-C-methyl-D-erythritol 2,4-cyclodiphosphate synthase: ispF (mma_1410).
6. 2-C-Methyl-D-erythritol 2,4-cyclodiphosphate => 1-Hydroxy-2-methyl-2-butenyl 4-diphosphate. 2-C-Methyl-D-erythritol 2,4-cyclodiphosphate + 2 Reduced ferredoxin <=> 1-Hydroxy-2-methyl-2-butenyl 4-diphosphate + H2O + 2 Oxidized ferredoxin (R08689, EC 1.17.7.1). Catalysed by (E)-4-hydroxy-3-methylbut-2-enyl-diphosphate synthase: ispG (mma_2127). Alternatively: 1-Hydroxy-2-methyl-2-butenyl 4-diphosphate + H2O + Oxidized flavodoxin <=> 2-C-Methyl-D-erythritol 2,4-cyclodiphosphate + Reduced flavodoxin (R10859, EC 1.17.7.3). Catalysed by (E)-4-hydroxy-3-methylbut-2-enyl-diphosphate synthase: ispG.
7. 1-Hydroxy-2-methyl-2-butenyl 4-diphosphate => Isopentenyl diphosphate. 1-Hydroxy-2-methyl-2-butenyl 4-diphosphate + 2 Reduced ferredoxin + 2 H+ <=> Isopentenyl diphosphate + 2 Oxidized ferredoxin + H2O (R05884, EC 1.17.7.4). Catalysed by 4-hydroxy-3-methylbut-2-en-1-yl diphosphate reductase: ispH (mma_2549).
8. Isopentenyl diphosphate <=> Dimethylallyl diphosphate. Reaction R01123.

C10-C20 isoprenoid biosynthesis, bacteria (module M00364, partly present)
1. Dimethylallyl diphosphate + Isopentenyl diphosphate => Geranyl diphosphate. Dimethylallyl diphosphate + Isopentenyl diphosphate <=> Diphosphate + Geranyl diphosphate (R01658, EC 2.5.1.1). Catalysed by farnesyl diphosphate synthase: ispA (mma_0330).
2. Geranyl diphosphate + Isopentenyl diphosphate => trans,trans-Farnesyl diphosphate. Geranyl diphosphate + Isopentenyl diphosphate <=> Diphosphate + trans,trans-Farnesyl diphosphate (R02003, EC 2.5.1.10). Catalysed by farnesyl diphosphate synthase: ispA.
3. trans,trans-Farnesyl diphosphate + Isopentenyl diphosphate => Geranylgeranyl diphosphate. Reaction R02061.

Further reactions
- Acetyl-CoA <=> Acetoacetyl-CoA. 2 Acetyl-CoA <=> CoA + Acetoacetyl-CoA (R00238, EC 2.3.1.9). Catalysed by acetyl-CoA C-acetyltransferase: atoB (mma_0555).
- trans-Anhydromevalonate 5-phosphate => Isopentenyl phosphate. trans-Anhydromevalonate 5-phosphate <=> Isopentenyl phosphate + CO2 (R12895, EC 4.1.1.126). Catalysed by flavin prenyltransferase: ubiX (mma_3265).
- 1-Hydroxy-2-methyl-2-butenyl 4-diphosphate => Dimethylallyl diphosphate. Dimethylallyl diphosphate + 2 Oxidized ferredoxin + H2O <=> 1-Hydroxy-2-methyl-2-butenyl 4-diphosphate + 2 Reduced ferredoxin + 2 H+ (R08210, EC 1.17.7.4). Catalysed by 4-hydroxy-3-methylbut-2-en-1-yl diphosphate reductase: ispH.
- trans,trans-Farnesyl diphosphate => di-trans,poly-cis-Undecaprenyl diphosphate. trans,trans-Farnesyl diphosphate + 8 Isopentenyl diphosphate <=> di-trans,poly-cis-Undecaprenyl diphosphate + 8 Diphosphate (R06447, EC 2.5.1.31). Catalysed by undecaprenyl diphosphate synthase: uppS (mma_2054).
- trans,trans-Farnesyl diphosphate => all-trans-Octaprenyl diphosphate. trans,trans-Farnesyl diphosphate + 5 Isopentenyl diphosphate <=> all-trans-Octaprenyl diphosphate + 5 Diphosphate (R09248, EC 2.5.1.90). Catalysed by octaprenyl-diphosphate synthase: ispB (mma_2995).
- S-Farnesyl protein => Protein C-terminal S-farnesyl-L-cysteine. S-Farnesyl protein + H2O <=> Protein C-terminal S-farnesyl-L-cysteine + Peptide (R09845, EC 3.4.24.84). Catalysed by STE24 endopeptidase: mma_0851.

Compounds on the reference map, across all species
Pyruvate; Acetyl-CoA; D-Glyceraldehyde 3-phosphate; Isopentenyl diphosphate; Dimethylallyl diphosphate; Acetoacetyl-CoA; Geranyl diphosphate; Geranylgeranyl diphosphate; (S)-3-Hydroxy-3-methylglutaryl-CoA; (R)-Mevalonate; trans,trans-Farnesyl diphosphate; Dolichyl diphosphate; (R)-5-Phosphomevalonate; (2E,6E)-Farnesol; (R)-5-Diphosphomevalonate; all-trans-Hexaprenyl diphosphate; cis-1,4-Polyisoprene; 2-trans,6-trans-Farnesal; all-trans-Nonaprenyl diphosphate; all-trans-Octaprenyl diphosphate; all-trans-Heptaprenyl diphosphate; Protein C-terminal S-farnesyl-L-cysteine; di-trans,poly-cis-Undecaprenyl diphosphate; Protein C-terminal S-farnesyl-L-cysteine methyl ester; Phytyl diphosphate; ditrans,polycis-Polyprenyl diphosphate; 2-C-Methyl-D-erythritol 4-phosphate; 4-(Cytidine 5'-diphospho)-2-C-methyl-D-erythritol; 2-Phospho-4-(cytidine 5'-diphospho)-2-C-methyl-D-erythritol; 1-Deoxy-D-xylulose 5-phosphate; 2-C-Methyl-D-erythritol 2,4-cyclodiphosphate; 1-Hydroxy-2-methyl-2-butenyl 4-diphosphate; Isoprene; 2-cis,6-trans-Farnesyl diphosphate; all-trans-Decaprenyl diphosphate; trans,octacis-Decaprenyl diphosphate; Farnesylcysteine; 2-cis,6-cis-Farnesyl diphosphate; tritrans,heptacis-Undecaprenyl diphosphate; trans,polycis-Polyprenyl diphosphate; S-Farnesyl protein; trans,trans-Farnesyl phosphate
